Lactobacillus taiwanensis strain 111k (Tjmoutinho/Lactobacillus): Pentose phosphate pathway
Organism: Lactobacillus taiwanensis
15 reactions and 14 genes.
The model file names no subsystems; reactions are grouped by the subsystem or pathway that their identifiers have in BiGG, VMH, KEGG or MetaCyc, so a group may be only a fragment of its pathway.

1. ATP:D-ribose 5-phosphotransferase, EC 2.7.1.15
   ATP + D-Ribose <=> ADP + H+ + ribose-5-phosphate  (cytosol)
   Genes: 508451_._19_._peg_._1511

2. ATP:D-ribose-5-phosphate diphosphotransferase, EC 2.7.6.1
   ATP + ribose-5-phosphate <=> AMP + H+ + PRPP  (cytosol)
   Genes: 508451_._19_._peg_._313 or 508451_._19_._peg_._633

3. D-Ribose 1,5-phosphomutase, EC 5.4.2.2, 5.4.2.7
   Ribose 1-phosphate <=> ribose-5-phosphate  (cytosol)
   Genes: 508451_._19_._peg_._308

4. ATP:2-dehydro-3-deoxy-D-gluconate 6-phosphotransferase, EC 2.7.1.178, 2.7.1.45
   ATP + 2-keto-3-deoxygluconate <=> ADP + H+ + 2-Keto-3-deoxy-6-phosphogluconate  (cytosol)
   Genes: 508451_._19_._peg_._1813

5. ATP:(R)-glycerate 2-phosphotransferase, EC 2.7.1.-, 2.7.1.165, 2.7.1.31
   ATP + Glycerate <=> ADP + H+ + 2-Phospho-D-glycerate  (cytosol)
   Genes: 508451_._19_._peg_._981

6. 2-deoxy-D-ribose-5-phosphate acetaldehyde-lyase (D-glyceraldehyde-3-phosphate-forming), EC 4.1.2.4
   deoxyribose-5-phosphate <=> Acetaldehyde + Glyceraldehyde3-phosphate  (cytosol)
   Genes: 508451_._19_._peg_._20

7. Sedoheptulose-7-phosphate:D-glyceraldehyde-3-phosphate glycolaldehyde transferase, EC 2.2.1.1
   Glyceraldehyde3-phosphate + Sedoheptulose7-phosphate => ribose-5-phosphate + D-Xylulose5-phosphate  (cytosol)

8. D-Ribulose-5-phosphate 3-epimerase, EC 5.1.3.1
   D-Ribulose5-phosphate <=> D-Xylulose5-phosphate  (cytosol)
   Genes: 508451_._19_._peg_._952 or 508451_._19_._peg_._1337

9. D-Xylulose 5-phosphate D-glyceraldehyde-3-phosphate-lyase (adding phosphate; acetyl-phosphate-forming), EC 4.1.2.22, 4.1.2.9
   Phosphate + D-Xylulose5-phosphate => H2O + Glyceraldehyde3-phosphate + Acetylphosphate  (cytosol)
   Genes: 508451_._19_._peg_._1519

10. Deoxyribokinase, EC 2.7.1.15
   ADP + H+ + deoxyribose-5-phosphate <=> ATP + Thyminose  (cytosol)
   Genes: 508451_._19_._peg_._1511

11. ATP:D-Gluconate 6-phosphotransferase, EC 2.7.1.12
   ATP + GLCN <=> ADP + H+ + 6-Phospho-D-gluconate  (cytosol)
   Genes: 508451_._19_._peg_._150 or 508451_._19_._peg_._150

12. 6-Phospho-D-gluconate:NADP+ 2-oxidoreductase (decarboxylating), EC 1.1.1.351, 1.1.1.44
   NADP + 6-Phospho-D-gluconate => NADPH + CO2 + D-Ribulose5-phosphate  (cytosol)
   Genes: 508451_._19_._peg_._514

13. D-ribose-5-phosphate aldose-ketose-isomerase, EC 5.3.1.6
   D-Ribulose5-phosphate => ribose-5-phosphate  (cytosol)

14. beta-D-Glucose-6-phosphate:NADP+ 1-oxoreductase, EC 1.1.1.49
   NADP + beta-D-Glucose 6-phosphate <=> NADPH + H+ + 6-phospho-D-glucono-1-5-lactone  (cytosol)
   Genes: 508451_._19_._peg_._85

15. 6-Phospho-D-glucono-1,5-lactone lactonohydrolase, EC 3.1.1.31
   H2O + 6-phospho-D-glucono-1-5-lactone => H+ + 6-Phospho-D-gluconate  (cytosol)
   Genes: 508451_._19_._peg_._1645

Genes: 508451_._19_._peg_._1511, 508451_._19_._peg_._1813, 508451_._19_._peg_._952, 508451_._19_._peg_._1337, 508451_._19_._peg_._981, 508451_._19_._peg_._1645, 508451_._19_._peg_._20, 508451_._19_._peg_._313, 508451_._19_._peg_._633, 508451_._19_._peg_._514, 508451_._19_._peg_._1519, 508451_._19_._peg_._150, 508451_._19_._peg_._85, 508451_._19_._peg_._308